Phenylalanine, tyrosine and tryptophan biosynthesis in Lacticaseibacillus rhamnosus
Subsystem of Lactobacillus rhamnosus strain Lrh46 (Tjmoutinho/Lactobacillus), a genome-scale metabolic model of Lacticaseibacillus rhamnosus. It holds 7 reactions and 9 genes.
The model file names no subsystems; reactions are grouped by the subsystem or pathway that their identifiers have in BiGG, VMH, KEGG or MetaCyc, so a group may be only a fragment of its pathway.

1. Shikimate:NADP+ 3-oxidoreductase, EC 1.1.1.25, 1.1.1.282
   NADP + Shikimate <-> NADPH + H+ + 3-Dehydroshikimate  (cytosol)
   Genes: 47715_._281_._peg_._853 or 47715_._281_._peg_._856

2. L-arogenate:2-oxoglutarate aminotransferase, EC 2.6.1.57, 2.6.1.78
   Oxaloacetate + Pretyrosine <-> L-Aspartate + Prephenate  (cytosol)
   Genes: 47715_._281_._peg_._1946 or 47715_._281_._peg_._532

3. N-(5-Phospho-D-ribosyl)anthranilate:pyrophosphate phosphoribosyl-transferase, EC 2.4.2.18
   Anthranilate + PRPP -> PPi + H+ + N-5-phosphoribosyl-anthranilate  (cytosol)
   Genes: 47715_._281_._peg_._395

4. N-(5-Phospho-beta-D-ribosyl)anthranilate ketol-isomerase, EC 5.3.1.24
   N-5-phosphoribosyl-anthranilate <-> 1-(2-carboxyphenylamino)-1-deoxyribulose 5-phosphate  (cytosol)
   Genes: 47715_._281_._peg_._397

5. 1-(2-Carboxyphenylamino)-1-deoxy-D-ribulose-5-phosphate carboxy-lyase(cyclizing), EC 4.1.1.48
   H+ + 1-(2-carboxyphenylamino)-1-deoxyribulose 5-phosphate -> H2O + CO2 + Indoleglycerol phosphate  (cytosol)
   Genes: 47715_._281_._peg_._396

6. (1S,2R)-1-C-(indol-3-yl)glycerol 3-phosphate D-glyceraldehyde-3-phosphate-lyase, EC 4.1.2.8, 4.2.1.20
   Indoleglycerol phosphate <-> Glyceraldehyde3-phosphate + indol  (cytosol)
   Genes: 47715_._281_._peg_._398 and 47715_._281_._peg_._399

7. L-serine hydro-lyase (adding indole; L-tryptophan-forming), EC 4.2.1.122, 4.2.1.20
   L-Serine + indol -> H2O + L-Tryptophan  (cytosol)
   Genes: 47715_._281_._peg_._398 and 47715_._281_._peg_._399

Genes: 47715_._281_._peg_._398, 47715_._281_._peg_._399, 47715_._281_._peg_._853, 47715_._281_._peg_._856, 47715_._281_._peg_._1946, 47715_._281_._peg_._532, 47715_._281_._peg_._397, 47715_._281_._peg_._395, 47715_._281_._peg_._396